trypanothione biosynthesis in an organism or community that the file does not name
Subsystem of Oscillatoria-nigro-viridis (paromita98/RECONSTRUCTION-OF-GENOME-SCALE-METABOLIC-MODEL), a genome-scale metabolic model of an organism or community that the file does not name. It holds 6 reactions.

1. gamma-L-Glutamyl-L-cysteinyl-glycine:spermidine ligase (ADP-forming), EC 6.3.1.9
   ATP + GSH + Spermidine => Phosphate + H+ + ADP + Glutathionylspermidine  (cytosol)
   KEGG R01917; MetaNetX MNXR100438

2. Glutathionylspermidine:glutathione ligase (ADP-forming), EC 6.3.1.9
   ATP + GSH + Glutathionylspermidine => Phosphate + H+ + ADP + TSH  (cytosol)
   KEGG R03822; MetaNetX MNXR108454

3. glutathione:spermine ligase (ADP-forming), EC 6.3.1.9
   ATP + GSH + Spermine => Phosphate + H+ + ADP + Glutathionylspermine  (cytosol)
   KEGG R08352; MetaNetX MNXR111901

4. glutathione:glutathionylspermine ligase (ADP-forming), EC 6.3.1.9
   ATP + GSH + Glutathionylspermine => Phosphate + H+ + ADP + Bis(glutathionyl)spermine  (cytosol)
   KEGG R08353; MetaNetX MNXR111902

5. glutathione:aminopropylcadaverine ligase (ADP-forming), EC 6.3.1.9
   ATP + GSH + Aminopropylcadaverine => Phosphate + H+ + ADP + Glutathionylaminopropylcadaverine  (cytosol)
   KEGG R08354; MetaNetX MNXR111903

6. glutathione:glutathionylaminopropylcadaverine ligase (ADP-forming), EC 6.3.1.9
   ATP + GSH + Glutathionylaminopropylcadaverine => Phosphate + H+ + ADP + Homotrypanothione  (cytosol)
   KEGG R08355; MetaNetX MNXR111904